Glycerolipid metabolism in Mycoplasma fermentans (strain JER)
Subsystem of Path2Models BMID000000141146, a genome-scale metabolic model of Mycoplasma fermentans (strain JER). It holds 4 reactions and 6 genes.
The model assigns no subsystems; reactions are grouped by the KEGG pathway of their KEGG reaction, so a group may be only a fragment of its pathway. Arrows are two-way because the pipeline did not curate directions.

1. acyl-CoA:1-acyl-sn-glycerol-3-phosphate 2-O-acyltransferase (MNXR7806_i), EC 2.3.1.51
   a 1,2-diacylglycerol-3-phosphate + CoA <=> 1-acyl-sn-glycerol 3-phosphate + acyl-CoA  (intracellular)
   Genes: MFE_01140 or MetaCyc_GI6C_113_MONOMER

2. acyl-CoA:sn-glycerol-3-phosphate 1-O-acyltransferase (MNXR6027_i), EC 2.3.1.15
   CoA + 1-acyl-sn-glycerol 3-phosphate <=> acyl-CoA + sn-glycerol 3-phosphate(2-)  (intracellular)
   Genes: MFE_03500 or MFE_05070 or MetaCyc_GI6C_347_MONOMER

3. 1-acylglycerol acylhydrolase (MNXR26352_i), EC 3.1.1.23, 3.1.1.79
   H2O + a monoacylglycerol <=> H(+) + fatty acid anion + alditol  (intracellular)

4. triacylglycerol acylhydrolase (MNXR32817_i), EC 3.1.1.3, 3.1.1.34, 3.1.1.79
   H2O + a triacylglycerol <=> H(+) + 1,2-diacyl-sn-glycerol + fatty acid anion  (intracellular)
   Genes: MetaCyc_GI6C_46_MONOMER

Genes: MFE_01140, MetaCyc_GI6C_113_MONOMER, MFE_03500, MFE_05070, MetaCyc_GI6C_347_MONOMER, MetaCyc_GI6C_46_MONOMER